One subsystem of test (arendma/Crekapp), a genome-scale metabolic model of an organism or community that the file does not name: 46 reactions and 32 genes.

- Acetyl-CoA + L-Serine -> pmet_SAT in the chloroplast. serine O-acetyltransferase (arm), encoded by A8JDD3 or Q8LPN9.
- pmet_SAT [chloroplast] + 2.356e-06 prot_A8JDD3 [cytosol] -> O-Acetyl-L-serine [chloroplast] + CoA [chloroplast]. serine O-acetyltransferase (No1), encoded by A8JDD3.
- pmet_SAT [chloroplast] + 2.356e-06 prot_Q8LPN9 [cytosol] -> O-Acetyl-L-serine [chloroplast] + CoA [chloroplast]. serine O-acetyltransferase (No2), encoded by Q8LPN9.
- Acetyl-CoA + L-Serine -> pmet_SATm in the mitochondria. serine O-acetyltransferase, mitochondria (arm), encoded by A8JDD3 or Q8LPN9.
- 2.356e-06 prot_A8JDD3 [cytosol] + pmet_SATm [mitochondria] -> O-Acetyl-L-serine [mitochondria] + CoA [mitochondria]. serine O-acetyltransferase, mitochondria (No1), encoded by A8JDD3.
- 2.356e-06 prot_Q8LPN9 [cytosol] + pmet_SATm [mitochondria] -> O-Acetyl-L-serine [mitochondria] + CoA [mitochondria]. serine O-acetyltransferase, mitochondria (No2), encoded by Q8LPN9.
- H2O [mitochondria] + HSO3- [mitochondria] + O2 [mitochondria] + 6.1728e-08 prot_A8JEP4 [cytosol] -> H+ [mitochondria] + Hydrogen peroxide [mitochondria] + Sulfate [mitochondria]. sulfite oxidase, mitochondria (No1), encoded by A8JEP4.
- 6 Reduced ferredoxin + HSO3- -> pmet_SULR_ferr in the chloroplast. sulfite reductase (ferredoxin) (arm), encoded by (A0A2K3DGU2 and A8JFX3) or (A0A2K3CSG3 and A8JFX3) or (A0A2K3DGU2 and A0A2K3D298) or (A0A2K3CSG3 and A0A2K3D298) or (A0A2K3DGU2 and A8J2J6) or (A0A2K3CSG3 and A8J2J6).
- 0.00045662 prot_A8JFX3 [cytosol] + pmet_SULR_ferr [chloroplast] + 0.00045662 prot_A0A2K3DGU2 [cytosol] -> 6 Oxidized ferredoxin [chloroplast] + 6 H+ [chloroplast] + 3 H2O [chloroplast] + Hydrogen sulfide [chloroplast]. sulfite reductase (ferredoxin) (No1), encoded by A0A2K3DGU2 and A8JFX3.
- 0.00045662 prot_A8JFX3 [cytosol] + pmet_SULR_ferr [chloroplast] + 0.00045662 prot_A0A2K3CSG3 [cytosol] -> 6 Oxidized ferredoxin [chloroplast] + 6 H+ [chloroplast] + 3 H2O [chloroplast] + Hydrogen sulfide [chloroplast]. sulfite reductase (ferredoxin) (No2), encoded by A0A2K3CSG3 and A8JFX3.
- 0.00045662 prot_A0A2K3D298 [cytosol] + pmet_SULR_ferr [chloroplast] + 0.00045662 prot_A0A2K3DGU2 [cytosol] -> 6 Oxidized ferredoxin [chloroplast] + 6 H+ [chloroplast] + 3 H2O [chloroplast] + Hydrogen sulfide [chloroplast]. sulfite reductase (ferredoxin) (No3), encoded by A0A2K3DGU2 and A0A2K3D298.
- 0.00045662 prot_A0A2K3D298 [cytosol] + pmet_SULR_ferr [chloroplast] + 0.00045662 prot_A0A2K3CSG3 [cytosol] -> 6 Oxidized ferredoxin [chloroplast] + 6 H+ [chloroplast] + 3 H2O [chloroplast] + Hydrogen sulfide [chloroplast]. sulfite reductase (ferredoxin) (No4), encoded by A0A2K3CSG3 and A0A2K3D298.
- 0.00045662 prot_A8J2J6 [cytosol] + pmet_SULR_ferr [chloroplast] + 0.00045662 prot_A0A2K3DGU2 [cytosol] -> 6 Oxidized ferredoxin [chloroplast] + 6 H+ [chloroplast] + 3 H2O [chloroplast] + Hydrogen sulfide [chloroplast]. sulfite reductase (ferredoxin) (No5), encoded by A0A2K3DGU2 and A8J2J6.
- 0.00045662 prot_A8J2J6 [cytosol] + pmet_SULR_ferr [chloroplast] + 0.00045662 prot_A0A2K3CSG3 [cytosol] -> 6 Oxidized ferredoxin [chloroplast] + 6 H+ [chloroplast] + 3 H2O [chloroplast] + Hydrogen sulfide [chloroplast]. sulfite reductase (ferredoxin) (No6), encoded by A0A2K3CSG3 and A8J2J6.
- HSO3- + Sulfur -> Thiosulfate in the extra-organism. Thiosulfate formation, spontaneous, no gene assigned.
- Thiosulfate -> HSO3- + Sulfur in the extra-organism. Thiosulfate formation, spontaneous (reversible), no gene assigned.
- HSO3- + Sulfur -> Thiosulfate in the cytosol. Thiosulfate formation, spontaneous, no gene assigned.
- Thiosulfate -> HSO3- + Sulfur in the cytosol. Thiosulfate formation, spontaneous (reversible), no gene assigned.
- H2O + HSO3- + O2 + 6.1728e-08 prot_A8JEP4 -> H+ + Hydrogen peroxide + Sulfate in the cytosol. sulfite oxidase (No1), encoded by A8JEP4.
- 3 H+ + HSO3- + 3 NADPH + 4.5914e-07 prot_A8IDE3 -> 3 H2O + Hydrogen sulfide + 3 NADP+ in the cytosol. sulfite reductase (NADPH2) (No1), encoded by A8IDE3.
- 3'-Phosphoadenylyl sulfate + Phenol + 6.825e-06 prot_A0A2K3DF43 -> Aryl sulfate + Adenosine 3',5'-bisphosphate in the cytosol. 3'-Phosphoadenylylsulfate:phenol sulfotransferase (No1), encoded by A0A2K3DF43.
- Aryl sulfate + H2O -> pmet_ARSO4SH in the cytosol. aryl-sulfate sulfohydrolase (arm), encoded by A0A2K3CUG8 or Q9ATG5 or A8IBH3 or A0A2K3E5H9 or A8IB85 or A0A2K3E5I2 or A0A2K3E5H7 or A0A2K3DUM3 or A0A2K3DUP3 or A0A2K3DUN4 or A0A2K3DT53 or A0A2K3DT49 or A0A2K3DQH0 or A0A2K3DJS0 or A0A2K3DT51 or A0A2K3E5J3 or A0A2K3E0V8 or A0A2K3E0X7 or A0A2K3D9Z1 or A0A2K3E179.
- pmet_ARSO4SH + 2.7778e-07 prot_A0A2K3CUG8 -> 2 H+ + Phenol + Sulfate in the cytosol. aryl-sulfate sulfohydrolase (No1), encoded by A0A2K3CUG8.
- pmet_ARSO4SH + 2.7778e-07 prot_Q9ATG5 -> 2 H+ + Phenol + Sulfate in the cytosol. aryl-sulfate sulfohydrolase (No2), encoded by Q9ATG5.
- pmet_ARSO4SH + 2.7778e-07 prot_A8IBH3 -> 2 H+ + Phenol + Sulfate in the cytosol. aryl-sulfate sulfohydrolase (No3), encoded by A8IBH3.
- pmet_ARSO4SH + 2.7778e-07 prot_A0A2K3E5H9 -> 2 H+ + Phenol + Sulfate in the cytosol. aryl-sulfate sulfohydrolase (No4), encoded by A0A2K3E5H9.
- pmet_ARSO4SH + 2.7778e-07 prot_A8IB85 -> 2 H+ + Phenol + Sulfate in the cytosol. aryl-sulfate sulfohydrolase (No5), encoded by A8IB85.
- pmet_ARSO4SH + 2.7778e-07 prot_A0A2K3E5I2 -> 2 H+ + Phenol + Sulfate in the cytosol. aryl-sulfate sulfohydrolase (No6), encoded by A0A2K3E5I2.
- pmet_ARSO4SH + 2.7778e-07 prot_A0A2K3E5H7 -> 2 H+ + Phenol + Sulfate in the cytosol. aryl-sulfate sulfohydrolase (No7), encoded by A0A2K3E5H7.
- pmet_ARSO4SH + 2.7778e-07 prot_A0A2K3DUM3 -> 2 H+ + Phenol + Sulfate in the cytosol. aryl-sulfate sulfohydrolase (No8), encoded by A0A2K3DUM3.
- pmet_ARSO4SH + 2.7778e-07 prot_A0A2K3DUP3 -> 2 H+ + Phenol + Sulfate in the cytosol. aryl-sulfate sulfohydrolase (No9), encoded by A0A2K3DUP3.
- pmet_ARSO4SH + 2.7778e-07 prot_A0A2K3DUN4 -> 2 H+ + Phenol + Sulfate in the cytosol. aryl-sulfate sulfohydrolase (No10), encoded by A0A2K3DUN4.
- pmet_ARSO4SH + 2.7778e-07 prot_A0A2K3DT53 -> 2 H+ + Phenol + Sulfate in the cytosol. aryl-sulfate sulfohydrolase (No11), encoded by A0A2K3DT53.
- pmet_ARSO4SH + 2.7778e-07 prot_A0A2K3DT49 -> 2 H+ + Phenol + Sulfate in the cytosol. aryl-sulfate sulfohydrolase (No12), encoded by A0A2K3DT49.
- pmet_ARSO4SH + 2.7778e-07 prot_A0A2K3DQH0 -> 2 H+ + Phenol + Sulfate in the cytosol. aryl-sulfate sulfohydrolase (No13), encoded by A0A2K3DQH0.
- pmet_ARSO4SH + 2.7778e-07 prot_A0A2K3DJS0 -> 2 H+ + Phenol + Sulfate in the cytosol. aryl-sulfate sulfohydrolase (No14), encoded by A0A2K3DJS0.
- pmet_ARSO4SH + 2.7778e-07 prot_A0A2K3DT51 -> 2 H+ + Phenol + Sulfate in the cytosol. aryl-sulfate sulfohydrolase (No15), encoded by A0A2K3DT51.
- pmet_ARSO4SH + 2.7778e-07 prot_A0A2K3E5J3 -> 2 H+ + Phenol + Sulfate in the cytosol. aryl-sulfate sulfohydrolase (No16), encoded by A0A2K3E5J3.
- pmet_ARSO4SH + 2.7778e-07 prot_A0A2K3E0V8 -> 2 H+ + Phenol + Sulfate in the cytosol. aryl-sulfate sulfohydrolase (No17), encoded by A0A2K3E0V8.
- pmet_ARSO4SH + 2.7778e-07 prot_A0A2K3E0X7 -> 2 H+ + Phenol + Sulfate in the cytosol. aryl-sulfate sulfohydrolase (No18), encoded by A0A2K3E0X7.
- pmet_ARSO4SH + 2.7778e-07 prot_A0A2K3D9Z1 -> 2 H+ + Phenol + Sulfate in the cytosol. aryl-sulfate sulfohydrolase (No19), encoded by A0A2K3D9Z1.
- pmet_ARSO4SH + 2.7778e-07 prot_A0A2K3E179 -> 2 H+ + Phenol + Sulfate in the cytosol. aryl-sulfate sulfohydrolase (No20), encoded by A0A2K3E179.
- Aryl sulfate + Adenosine 3',5'-bisphosphate + 0.50968 prot_A0A2K3DF43 -> 3'-Phosphoadenylyl sulfate + Phenol in the cytosol. 3'-Phosphoadenylylsulfate:phenol sulfotransferase (reversible) (No1), encoded by A0A2K3DF43.
- H2O + 3'-Phosphoadenylyl sulfate -> pmet_BPNT2 in the cytosol. 3'-Phospho-5'-adenylyl sulfate 3'-phosphohydrolase (arm), encoded by A0A2K3DHQ7 or A8HQG9.
- 2.5253e-05 prot_A0A2K3DHQ7 + pmet_BPNT2 -> Adenosine 5'-phosphosulfate + Phosphate in the cytosol. 3'-Phospho-5'-adenylyl sulfate 3'-phosphohydrolase (No1), encoded by A0A2K3DHQ7.
- 2.5253e-05 prot_A8HQG9 + pmet_BPNT2 -> Adenosine 5'-phosphosulfate + Phosphate in the cytosol. 3'-Phospho-5'-adenylyl sulfate 3'-phosphohydrolase (No2), encoded by A8HQG9.

Subsystem: Sulfur metabolism